model_Lplantarum_diamond_auto (BioSystemsUM/merlinv4_paper): Fructose and mannose metabolism
Organism: Lactiplantibacillus plantarum WCFS1
10 reactions and 13 genes.

1. ATP + D-Fructose <=> ADP + beta-D-Fructose 6-phosphate (R00867__in), EC 2.7.1.1, 2.7.1.4
   ATP + D-Fructose <-> ADP + beta-D-Fructose 6-phosphate  (inside)
   Genes: lp_0184 or lp_3637
   KEGG R00867

2. ATP + beta-D-Fructose 6-phosphate <=> ADP + beta-D-Fructose 1,6-bisphosphate (R04779__in), EC 2.7.1.11
   ATP + beta-D-Fructose 6-phosphate <-> beta-D-Fructose 1,6-bisphosphate + ADP  (inside)
   Genes: lp_1898
   KEGG R04779

3. D-Mannose 6-phosphate <=> beta-D-Fructose 6-phosphate (R01819__in), EC 5.3.1.8
   D-Mannose 6-phosphate <-> beta-D-Fructose 6-phosphate  (inside)
   Genes: lp_2384
   KEGG R01819

4. D-Mannitol 1-phosphate + NAD+ <=> beta-D-Fructose 6-phosphate + NADH + H+ (R02703__in), EC 1.1.1.17
   D-Mannitol 1-phosphate + NAD+ <-> H+ + NADH + beta-D-Fructose 6-phosphate  (inside)
   Genes: lp_0233
   KEGG R02703

5. L-Rhamnose <=> L-Rhamnulose (R02437__in), EC 5.3.1.14
   L-Rhamnose <-> L-Rhamnulose  (inside)
   Genes: lp_3593
   KEGG R02437

6. ATP + L-Rhamnulose <=> ADP + L-Rhamnulose 1-phosphate (R03014__in), EC 2.7.1.5
   L-Rhamnulose + ATP <-> ADP + L-Rhamnulose 1-phosphate  (inside)
   Genes: lp_3595
   KEGG R03014

7. L-Rhamnulose 1-phosphate <=> Glycerone phosphate + (S)-Lactaldehyde (R02263__in), EC 4.1.2.19
   L-Rhamnulose 1-phosphate <-> Glycerone phosphate + (S)-Lactaldehyde  (inside)
   Genes: lp_3592
   KEGG R02263

8. D-Glyceraldehyde 3-phosphate <=> Glycerone phosphate (R01015__in), EC 5.3.1.1
   D-Glyceraldehyde 3-phosphate <-> Glycerone phosphate  (inside)
   Genes: lp_0791
   KEGG R01015

9. ATP + D-Glyceraldehyde <=> ADP + D-Glyceraldehyde 3-phosphate (R01059__in), EC 2.7.1.28
   D-Glyceraldehyde + ATP <-> ADP + D-Glyceraldehyde 3-phosphate  (inside)
   Genes: lp_0168 or lp_0166
   KEGG R01059

10. D-Allose 6-phosphate <=> D-Allulose 6-phosphate (R09030__in), EC 5.3.1.6
   D-Allose 6-phosphate <-> D-Allulose 6-phosphate  (inside)
   Genes: lp_0602 or lp_0354
   KEGG R09030